One subsystem of AGORA2 Escherichia coli P0304816 4, a genome-scale metabolic model of Escherichia coli P0304816 4, version 2.01: 4 reactions and 4 genes.

1. Adenine Phosphoribosyltransferase, EC 2.4.2.7, 2.4.2.8
   Adenine + 5-Phospho-alpha-D-ribose 1-diphosphate => AMP + Diphosphate  (cytosol)
   Genes: ECP03048164_RS04355

2. Guanine Phosphoribosyltransferase, EC 2.4.2.22, 2.4.2.7, 2.4.2.8
   Guanine + 5-Phospho-alpha-D-ribose 1-diphosphate => GMP + Diphosphate  (cytosol)
   Genes: ECP03048164_RS02465 or ECP03048164_RS03135

3. Hypoxanthine Phosphoribosyltransferase (Hypoxanthine), EC 2.4.2.8
   Hypoxanthine + 5-Phospho-alpha-D-ribose 1-diphosphate => IMP + Diphosphate  (cytosol)
   Genes: ECP03048164_RS02465

4. uracil phosphoribosyltransferase, EC 2.4.2.9
   5-Phospho-alpha-D-ribose 1-diphosphate + uracil => Diphosphate + UMP  (cytosol)
   Genes: unknown gene and ECP03048164_RS15425

Genes: ECP03048164_RS04355, ECP03048164_RS02465, ECP03048164_RS03135, ECP03048164_RS15425

Subsystem: Nucleotide salvage pathway